One subsystem of 1314.999 (emmamglass/PATHGENN), a genome-scale metabolic model of Streptococcus pyogenes: 63 reactions and 51 genes.
The model file names no subsystems; reactions are grouped by the subsystem or pathway that their identifiers have in BiGG, VMH, KEGG or MetaCyc, so a group may be only a fragment of its pathway.
The model names genes by KEGG entries, such as bcir:C2I06_22655. These are probably homologs, not this organism's own genes.

reaction | equation | compartment | EC | gene rule | PMID
5'-Nucleotidase (Dcmp) | dCMP + H2O -> Phosphate + Deoxycytidine | cytosol | 3.1.3.-, 3.1.3.5 | bcir:C2I06_22655 or bih:BIP78_1623 or paee:R70331_06225 or soz:Spy49_0686c or spy:SPy_0872 | -
Deoxycytidine aminohydrolase | Deoxycytidine + H2O + H+ <-> NH3 + Deoxyuridine | cytosol | 3.5.4.14, 3.5.4.5 | sagp:V193_04415 or spz:M5005_Spy0943 | -
deoxyuridine:orthophosphate 2-deoxy-D-ribosyltransferase | Deoxyuridine + Phosphate <-> Uracil + deoxyribose-1-phosphate | cytosol | 2.4.2.1, 2.4.2.23, 2.4.2.3 | spy:SPy_1869 or spy:SPy_0894 or soz:Spy49_0707 or tes:BW730_15735 or ars:ADJ73_16240 | -
Uridine:Phosphate Alpha-D-Ribosyltransferase | Uridine + Phosphate <-> Uracil + Ribose 1-phosphate | cytosol | 2.4.2.2, 2.4.2.3 | spy:SPy_1869 or tes:BW730_15735 or ars:ADJ73_16240 | -
UMP diphosphorylase | PRPP + Uracil -> PPi + H+ + UMP | cytosol | 2.4.2.9 | spf:SpyM51168 or spy:SPy_0392 | -
Ump Kinase | UMP + ATP + H+ <-> ADP + UDP | cytosol | 2.7.4.14, 2.7.4.22, 2.7.4.4 | spy:SPy_0462 or stz:SPYALAB49_000647 | -
Rxnqt-4150 | H2O + UMP -> Phosphate + Uridine | cytosol | 3.1.3.5 | bcir:C2I06_22655 or bih:BIP78_1623 or paee:R70331_06225 or soz:Spy49_0686c or spy:SPy_0872 | -
Cytidine Deaminase | Cytidine + H2O + H+ <-> NH3 + Uridine | cytosol | 3.5.4.5 | sagp:V193_04415 or spz:M5005_Spy0943 | -
ITP:uridine 5'-phosphotransferase | ITP + Uridine <-> H+ + IDP + UMP | cytosol | 2.7.1.48 | sds:SDEG_1288 or spy:SPy_1368 | -
ITP:cytidine 5'-phosphotransferase | ITP + Cytidine <-> CMP + H+ + IDP | cytosol | 2.7.1.48 | sds:SDEG_1288 or spy:SPy_1368 | -
dUTP:uridine 5'-phosphotransferase | Uridine + dUTP <-> H+ + UMP + dUDP | cytosol | 2.7.1.48 | sds:SDEG_1288 or spy:SPy_1368 | -
dGTP:uridine 5'-phosphotransferase | dGTP + Uridine <-> H+ + UMP + dGDP | cytosol | 2.7.1.48 | sds:SDEG_1288 or spy:SPy_1368 | -
GTP:uridine 5'-phosphotransferase | GTP + Uridine <-> GDP + H+ + UMP | cytosol | 2.7.1.48 | sds:SDEG_1288 or spy:SPy_1368 | -
UTP:uridine 5'-phosphotransferase | UTP + Uridine <-> UDP + H+ + UMP | cytosol | 2.7.1.48 | sds:SDEG_1288 or spy:SPy_1368 | -
dCTP:uridine 5'-phosphotransferase | Uridine + dCTP <-> H+ + UMP + dCDP | cytosol | 2.7.1.48 | sds:SDEG_1288 or spy:SPy_1368 | -
dTTP:uridine 5'-phosphotransferase | Uridine + TTP <-> H+ + UMP + dTDP | cytosol | 2.7.1.48 | sds:SDEG_1288 or spy:SPy_1368 | -
ATP:uridine 5'-phosphotransferase | ATP + Uridine <-> ADP + H+ + UMP | cytosol | 2.7.1.48 | sds:SDEG_1288 or spy:SPy_1368 | -
dATP:uridine 5'-phosphotransferase | dATP + Uridine <-> H+ + UMP + dADP | cytosol | 2.7.1.48 | sds:SDEG_1288 or spy:SPy_1368 | -
dATP:cytidine 5'-phosphotransferase | dATP + Cytidine <-> CMP + H+ + dADP | cytosol | 2.7.1.48 | sds:SDEG_1288 or spy:SPy_1368 | -
Dtdp Phosphotransferase | dTDP + ATP <-> TTP + ADP | cytosol | 2.7.4.6 | spj:MGAS2096_Spy0848 or spg:SpyM3_0584 | -
dTTP:cytidine 5'-phosphotransferase | TTP + Cytidine <-> CMP + H+ + dTDP | cytosol | 2.7.1.48 | sds:SDEG_1288 or spy:SPy_1368 | -
Thymidylate Kinase | ATP + H+ + dTMP <-> ADP + dTDP | cytosol | 2.7.4.12, 2.7.4.13, 2.7.4.9 | spj:MGAS2096_Spy0350 | -
2'-Deoxycytidine diphosphate:oxidized-thioredoxin 2'-oxidoreductase | CDP + trdrd <-> dCDP + H2O + trdox | cytosol | 1.17.4.1 | abi:Aboo_1160 or spm:spyM18_1389 or jpo:G7058_09485 or spb:M28_Spy1116 or spy:SPy_0425 or spg:SpyM3_0303 | -
Dcdp Phosphotransferase | ATP + dCDP <-> dCTP + ADP | cytosol | 2.7.4.6 | spj:MGAS2096_Spy0848 or spg:SpyM3_0584 | -
dCTP:cytidine 5'-phosphotransferase | dCTP + Cytidine <-> CMP + H+ + dCDP | cytosol | 2.7.1.48 | sds:SDEG_1288 or spy:SPy_1368 | -
Cytidylate Kinase | ATP + H+ + dCMP <-> ADP + dCDP | cytosol | 2.7.4.14, 2.7.4.25 | stz:SPYALAB49_000647 | -
2'-Deoxyuridine 5'-Triphosphate:Oxydized-Thioredoxin 2'-Oxidoreductase | CTP + trdrd <-> H2O + dCTP + trdox | cytosol | 1.17.4.2 | cace:CACET_c36640 | -
2'-Deoxyuridine 5'-diphosphate:oxidized-thioredoxin | UDP + trdrd <-> dUDP + H2O + trdox | cytosol | 1.17.4.1 | abi:Aboo_1160 or spm:spyM18_1389 or jpo:G7058_09485 or spb:M28_Spy1116 or spy:SPy_0425 or spg:SpyM3_0303 | -
Dudp Phosphotransferase | ATP + dUDP <-> dUTP + ADP | cytosol | 2.7.4.6 | spj:MGAS2096_Spy0848 or spg:SpyM3_0584 | -
dUTP:cytidine 5'-phosphotransferase | dUTP + Cytidine <-> CMP + H+ + dUDP | cytosol | 2.7.1.48 | sds:SDEG_1288 or spy:SPy_1368 | -
ATP:dUMP phosphotransferase | ATP + H+ + dUMP <-> ADP + dUDP | cytosol | 2.7.4.4, 2.7.4.9 | spj:MGAS2096_Spy0350 | -
2'-Deoxyuridine 5'-Triphosphate:Oxydized-Thioredoxin 2'-Oxidoreductase | UTP + trdrd <-> H2O + dUTP + trdox | cytosol | 1.17.4.2 | cace:CACET_c36640 | -
Dutp Pyrophosphatase | H2O + dUTP -> PPi + 2 H+ + dUMP | cytosol | 3.6.1.19, 3.6.1.23 | soz:Spy49_0298 or ntr:B0W44_04475 or spy:SPy_0235 | -
5'-Nucleotidase (Dump) | dUMP + H2O -> Phosphate + Deoxyuridine | cytosol | 3.1.3.5 | bcir:C2I06_22655 or bih:BIP78_1623 or paee:R70331_06225 or soz:Spy49_0686c or spy:SPy_0872 | -
ATP:deoxyuridine 5'-phosphotransferase | ATP + Deoxyuridine <-> ADP + H+ + dUMP | cytosol | 2.7.1.21 | spm:spyM18_1100 | -
Dcmp Aminohydrolase | H2O + H+ + dCMP <-> NH3 + dUMP | cytosol | 3.5.4.12 | spy:SPy_1823 | -
5,10-Methylenetetrahydrofolate:dUMP C-methyltransferase | 5-10-Methylenetetrahydrofolate + dUMP -> dTMP + Dihydrofolate | cytosol | 2.1.1.45 | spm:spyM18_0943 | -
5'-nucleotidase (dTMP) | dTMP + H2O -> Thymidine + Phosphate | cytosol | 3.1.3.35, 3.1.3.5 | bcir:C2I06_22655 or bih:BIP78_1623 or paee:R70331_06225 or soz:Spy49_0686c or spy:SPy_0872 | -
ATP:thymidine 5'-phosphotransferase | Thymidine + ATP <-> dTMP + ADP + H+ | cytosol | 2.7.1.21 | spm:spyM18_1100 | -
Thioredoxin Reductase (Nadph) | NADPH + H+ + trdox <-> NADP + trdrd | cytosol | 1.6.4.5, 1.8.1.9 | spj:MGAS2096_Spy1382 or bprc:D521_1445 or mhad:B586_16720 or taci:TDSAC_0959 or sphz:E3D81_00260 | -
dGTP:cytidine 5'-phosphotransferase | dGTP + Cytidine <-> CMP + H+ + dGDP | cytosol | 2.7.1.48 | sds:SDEG_1288 or spy:SPy_1368 | -
2',3'-Cyclic UMP 3'-nucleotidohydrolase | 2',3'-Cyclic UMP + H2O <-> 3'-UMP + H+ | cytosol | 3.1.4.16 | bcir:C2I06_22655 | -
3'-nucleotidase (3'-UMP) | H2O + 3'-UMP -> Phosphate + Uridine | cytosol | 3.1.3.6 | bcir:C2I06_22655 | -
Cytidine-5'-Monophosphate Phosphohydrolase | CMP + H2O -> Phosphate + Cytidine | cytosol | 3.1.3.5, 3.1.3.91 | bcir:C2I06_22655 or bih:BIP78_1623 or paee:R70331_06225 or soz:Spy49_0686c or spy:SPy_0872 | -
UTP:cytidine 5'-phosphotransferase | UTP + Cytidine <-> UDP + CMP + H+ | cytosol | 2.7.1.48 | sds:SDEG_1288 or spy:SPy_1368 | -
ATP:cytidine 5'-phosphotransferase | ATP + Cytidine <-> ADP + CMP + H+ | cytosol | 2.7.1.-, 2.7.1.213, 2.7.1.48 | sds:SDEG_1288 or spy:SPy_1368 | -
GTP:cytidine 5'-phosphotransferase | GTP + Cytidine <-> GDP + CMP + H+ | cytosol | 2.7.1.-, 2.7.1.48 | sds:SDEG_1288 or spy:SPy_1368 | -
2',3'-Cyclic CMP 3'-nucleotidohydrolase | 2',3'-Cyclic CMP + H2O <-> 3'-CMP + H+ | cytosol | 3.1.4.16 | bcir:C2I06_22655 | -
3'-nucleotidase (3'-cMP) | H2O + 3'-CMP -> Phosphate + Cytidine | cytosol | 3.1.3.6 | bcir:C2I06_22655 | -
ODCase | Orotidylic acid + H+ -> CO2 + UMP | cytosol | 4.1.1.23 | sph:MGAS10270_Spy0761 | -
OPRT | PPi + H+ + Orotidylic acid <-> Orotate + PRPP | cytosol | 2.4.2.10 | spy:SPy_0901 | -
(S)-Dihydroorotate:Nad+ Oxidoreductase | NAD + S-Dihydroorotate <-> NADH + H+ + Orotate | cytosol | 1.3.1.14, 1.3.3.2 | cki:Calkr_1374 | -
ATP:UDP phosphotransferase | ATP + UDP <-> ADP + UTP | cytosol | 2.7.4.6 | spj:MGAS2096_Spy0848 or spg:SpyM3_0584 | -
CTP synthase | H2O + ATP + L-Glutamine + UTP -> ADP + Phosphate + L-Glutamate + CTP + 2 H+ | cytosol | 6.3.4.2 | spy:SPy_1894 | -
ATP:CDP phosphotransferase | ATP + CDP <-> ADP + CTP | cytosol | 2.7.4.6 | spj:MGAS2096_Spy0848 or spg:SpyM3_0584 | -
Utp:Ammonia Ligase (Adp-Forming) | ATP + NH3 + UTP -> ADP + Phosphate + CTP + 2 H+ | cytosol | 6.3.4.2 | spy:SPy_1894 | -
Atp:2'-Deoxy-5-Hydroxymethylcytidine-5'-Diphosphate Phosphotransferase | 2'-Deoxy-5-hydroxymethylcytidine-5'-diphosphate + ATP <-> 2'-Deoxy-5-hydroxymethylcytidine-5'-triphosphate + ADP | cytosol | 2.7.4.6 | spj:MGAS2096_Spy0848 or spg:SpyM3_0584 | -
CARBPSYN-RXN | H2O + 2 ATP + L-Glutamine + H2CO3 -> 2 ADP + Phosphate + L-Glutamate + 2 H+ + Carbamoylphosphate | cytosol | 6.3.5.5 | ctc:CTC_01706 or spj:MGAS2096_Spy0711 or haxi:HAALTHF_04080n or spy:SPy_0833 | -
ASPCARBTRANS-RXN | L-Aspartate + Carbamoylphosphate -> Phosphate + H+ + N-Carbamoyl-L-aspartate | cytosol | 2.1.3.2 | spym:M1GAS476_0700 | -
Dihydroorotase | N-Carbamoyl-L-aspartate + H+ <-> S-Dihydroorotate + H2O | cytosol | 3.5.2.3 | sph:MGAS10270_Spy0767 | -
Dihydroorotate Dehydrogenase (Ambiguous) | O2 + S-Dihydroorotate -> H2O2 + Orotate | cytosol | 1.3.3.1, 1.3.98.1 | spi:MGAS10750_Spy1273 | -
3-Hydroxypropionate:Nadp+ Oxidoreductase | Hydracrylic acid + NADP <-> 3-Oxopropanoate + NADPH + H+ | cytosol | 1.1.1.-, 1.1.1.298 | spi:MGAS10750_Spy1002 | -
Cytidylate Kinase | ATP + CMP + H+ <-> ADP + CDP | cytosol | 2.7.4.14, 2.7.4.25 | stz:SPYALAB49_000647 | -

Genes: spy:SPy_1869, spy:SPy_0894, soz:Spy49_0707, tes:BW730_15735, ars:ADJ73_16240, spy:SPy_0462, stz:SPYALAB49_000647, spf:SpyM51168, spy:SPy_0392, sagp:V193_04415, spz:M5005_Spy0943, bcir:C2I06_22655, bih:BIP78_1623, paee:R70331_06225, soz:Spy49_0686c, spy:SPy_0872, abi:Aboo_1160, spm:spyM18_1389, jpo:G7058_09485, spb:M28_Spy1116, spy:SPy_0425, spg:SpyM3_0303, sph:MGAS10270_Spy0761, sph:MGAS10270_Spy0767, spj:MGAS2096_Spy1382, bprc:D521_1445, mhad:B586_16720, taci:TDSAC_0959, sphz:E3D81_00260, spy:SPy_0901, spj:MGAS2096_Spy0848, spg:SpyM3_0584, spm:spyM18_1100, ctc:CTC_01706, spj:MGAS2096_Spy0711, haxi:HAALTHF_04080n, spy:SPy_0833, spj:MGAS2096_Spy0350, spym:M1GAS476_0700, spi:MGAS10750_Spy1002, sds:SDEG_1288, spy:SPy_1368, cace:CACET_c36640, cki:Calkr_1374, soz:Spy49_0298, ntr:B0W44_04475, spy:SPy_0235, spy:SPy_1823, spy:SPy_1894, spi:MGAS10750_Spy1273, spm:spyM18_0943

Subsystem: Pyrimidine metabolism